# Fatty acid metabolism - Nicotiana attenuata (coyote tobacco)
KEGG pathway nau01212
Organism: Nicotiana attenuata (coyote tobacco) (Eukaryotes > Plants > Eudicots > Nightshade family)
Derived from the reference map by orthology, which does not show that the pathway is active here.
Class: Pathway map

## Fatty acid biosynthesis, elongation (module M00083, complete in this genome)
Step 1: Acetyl-[acyl-carrier protein] + Malonyl-[acyl-carrier protein] => Acetoacetyl-[acp]. Acetyl-[acyl-carrier protein] + Malonyl-[acyl-carrier protein] <=> Acetoacetyl-[acp] + CO2 + Acyl-carrier protein (R04355, EC 2.3.1.179). Catalysed by 3-oxoacyl-[acyl-carrier-protein] synthase II: 109208326, 109209173, 109209568, 109226637, 109229328, 109239339.
Step 2: Acetoacetyl-[acp] => (3R)-3-Hydroxybutanoyl-[acyl-carrier protein]. (3R)-3-Hydroxybutanoyl-[acyl-carrier protein] + NADP+ <=> Acetoacetyl-[acp] + NADPH + H+ (R04533, EC 1.1.1.100). Catalysed by 3-oxoacyl-[acyl-carrier protein] reductase: 109213722, 109218902, 109220201, 109226906, 109239195.
Step 3: (3R)-3-Hydroxybutanoyl-[acyl-carrier protein] => But-2-enoyl-[acyl-carrier protein]. (3R)-3-Hydroxybutanoyl-[acyl-carrier protein] <=> But-2-enoyl-[acyl-carrier protein] + H2O (R04428, EC 4.2.1.59). Catalysed by 3-hydroxyacyl-[acyl-carrier-protein] dehydratase: 109213289, 109229058.
Step 4: But-2-enoyl-[acyl-carrier protein] => Butyryl-[acp]. Butyryl-[acp] + NAD+ <=> But-2-enoyl-[acyl-carrier protein] + NADH + H+ (R04429, EC 1.3.1.9). Catalysed by enoyl-[acyl-carrier protein] reductase I: 109213320, 109225480, 109236471, 109243227. Alternatively: Butyryl-[acp] + NADP+ <=> But-2-enoyl-[acyl-carrier protein] + NADPH + H+ (R04430, EC 1.3.1.10, 1.3.1.-). Catalysed by enoyl-[acyl-carrier protein] reductase I: 109213320, 109225480, 109236471, 109243227; mitochondrial enoyl-[acyl-carrier protein] reductase / trans-2-enoyl-CoA reductase: 109235173, 109235174, 109235821.
Step 5: Butyryl-[acp] + Malonyl-[acyl-carrier protein] => 3-Oxohexanoyl-[acp]. Butyryl-[acp] + Malonyl-[acyl-carrier protein] <=> 3-Oxohexanoyl-[acp] + CO2 + Acyl-carrier protein (R04952, EC 2.3.1.179). Catalysed by 3-oxoacyl-[acyl-carrier-protein] synthase II: 109208326, 109209173, 109209568, 109226637, 109229328, 109239339.
Step 6: 3-Oxohexanoyl-[acp] => (3R)-3-Hydroxyhexanoyl-[acyl-carrier protein]. (3R)-3-Hydroxyhexanoyl-[acyl-carrier protein] + NADP+ <=> 3-Oxohexanoyl-[acp] + NADPH + H+ (R04953, EC 1.1.1.100). Catalysed by 3-oxoacyl-[acyl-carrier protein] reductase: 109213722, 109218902, 109220201, 109226906, 109239195.
Step 7: (3R)-3-Hydroxyhexanoyl-[acyl-carrier protein] => trans-Hex-2-enoyl-[acp]. (3R)-3-Hydroxyhexanoyl-[acyl-carrier protein] <=> trans-Hex-2-enoyl-[acp] + H2O (R04954, EC 4.2.1.59). Catalysed by 3-hydroxyacyl-[acyl-carrier-protein] dehydratase: 109213289, 109229058.
Step 8: trans-Hex-2-enoyl-[acp] => Hexanoyl-[acp]. Hexanoyl-[acp] + NAD+ <=> trans-Hex-2-enoyl-[acp] + NADH + H+ (R04955, EC 1.3.1.9). Catalysed by enoyl-[acyl-carrier protein] reductase I: 109213320, 109225480, 109236471, 109243227. Alternatively: Hexanoyl-[acp] + NADP+ <=> trans-Hex-2-enoyl-[acp] + NADPH + H+ (R04956, EC 1.3.1.10, 1.3.1.-). Catalysed by enoyl-[acyl-carrier protein] reductase I: 109213320, 109225480, 109236471, 109243227; mitochondrial enoyl-[acyl-carrier protein] reductase / trans-2-enoyl-CoA reductase: 109235173, 109235174, 109235821.
Step 9: Hexanoyl-[acp] + Malonyl-[acyl-carrier protein] => 3-Oxooctanoyl-[acp]. Hexanoyl-[acp] + Malonyl-[acyl-carrier protein] <=> 3-Oxooctanoyl-[acp] + CO2 + Acyl-carrier protein (R04957, EC 2.3.1.179). Catalysed by 3-oxoacyl-[acyl-carrier-protein] synthase II: 109208326, 109209173, 109209568, 109226637, 109229328, 109239339.
Step 10: 3-Oxooctanoyl-[acp] => (3R)-3-Hydroxyoctanoyl-[acyl-carrier protein]. (3R)-3-Hydroxyoctanoyl-[acyl-carrier protein] + NADP+ <=> 3-Oxooctanoyl-[acp] + NADPH + H+ (R04536, EC 1.1.1.100). Catalysed by 3-oxoacyl-[acyl-carrier protein] reductase: 109213722, 109218902, 109220201, 109226906, 109239195.
Step 11: (3R)-3-Hydroxyoctanoyl-[acyl-carrier protein] => trans-Oct-2-enoyl-[acp]. (3R)-3-Hydroxyoctanoyl-[acyl-carrier protein] <=> trans-Oct-2-enoyl-[acp] + H2O (R04537, EC 4.2.1.59). Catalysed by 3-hydroxyacyl-[acyl-carrier-protein] dehydratase: 109213289, 109229058.
Step 12: trans-Oct-2-enoyl-[acp] => Octanoyl-[acp]. Octanoyl-[acp] + NAD+ <=> trans-Oct-2-enoyl-[acp] + NADH + H+ (R04958, EC 1.3.1.9). Catalysed by enoyl-[acyl-carrier protein] reductase I: 109213320, 109225480, 109236471, 109243227. Alternatively: Octanoyl-[acp] + NADP+ <=> trans-Oct-2-enoyl-[acp] + NADPH + H+ (R04959, EC 1.3.1.10, 1.3.1.-). Catalysed by enoyl-[acyl-carrier protein] reductase I: 109213320, 109225480, 109236471, 109243227; mitochondrial enoyl-[acyl-carrier protein] reductase / trans-2-enoyl-CoA reductase: 109235173, 109235174, 109235821.
Step 13: Octanoyl-[acp] + Malonyl-[acyl-carrier protein] => 3-Oxodecanoyl-[acp]. Octanoyl-[acp] + Malonyl-[acyl-carrier protein] <=> 3-Oxodecanoyl-[acp] + CO2 + Acyl-carrier protein (R04960, EC 2.3.1.179). Catalysed by 3-oxoacyl-[acyl-carrier-protein] synthase II: 109208326, 109209173, 109209568, 109226637, 109229328, 109239339.
Step 14: 3-Oxodecanoyl-[acp] => (3R)-3-Hydroxydecanoyl-[acyl-carrier protein]. (3R)-3-Hydroxydecanoyl-[acyl-carrier protein] + NADP+ <=> 3-Oxodecanoyl-[acp] + NADPH (R04534, EC 1.1.1.100). Catalysed by 3-oxoacyl-[acyl-carrier protein] reductase: 109213722, 109218902, 109220201, 109226906, 109239195.
Step 15: (3R)-3-Hydroxydecanoyl-[acyl-carrier protein] => trans-Dec-2-enoyl-[acp]. (3R)-3-Hydroxydecanoyl-[acyl-carrier protein] <=> trans-Dec-2-enoyl-[acp] + H2O (R04535, EC 4.2.1.59). Catalysed by 3-hydroxyacyl-[acyl-carrier-protein] dehydratase: 109213289, 109229058.
Step 16: trans-Dec-2-enoyl-[acp] => Decanoyl-[acp]. Decanoyl-[acp] + NAD+ <=> trans-Dec-2-enoyl-[acp] + NADH + H+ (R04961, EC 1.3.1.9). Catalysed by enoyl-[acyl-carrier protein] reductase I: 109213320, 109225480, 109236471, 109243227. Alternatively: Decanoyl-[acp] + NADP+ <=> trans-Dec-2-enoyl-[acp] + NADPH + H+ (R04962, EC 1.3.1.10, 1.3.1.-). Catalysed by enoyl-[acyl-carrier protein] reductase I: 109213320, 109225480, 109236471, 109243227; mitochondrial enoyl-[acyl-carrier protein] reductase / trans-2-enoyl-CoA reductase: 109235173, 109235174, 109235821.
Step 17: Decanoyl-[acp] + Malonyl-[acyl-carrier protein] => 3-Oxododecanoyl-[acp]. Decanoyl-[acp] + Malonyl-[acyl-carrier protein] <=> 3-Oxododecanoyl-[acp] + CO2 + Acyl-carrier protein (R04963, EC 2.3.1.179). Catalysed by 3-oxoacyl-[acyl-carrier-protein] synthase II: 109208326, 109209173, 109209568, 109226637, 109229328, 109239339.
Step 18: 3-Oxododecanoyl-[acp] => (3R)-3-Hydroxydodecanoyl-[acyl-carrier protein]. (3R)-3-Hydroxydodecanoyl-[acyl-carrier protein] + NADP+ <=> 3-Oxododecanoyl-[acp] + NADPH + H+ (R04964, EC 1.1.1.100). Catalysed by 3-oxoacyl-[acyl-carrier protein] reductase: 109213722, 109218902, 109220201, 109226906, 109239195.
Step 19: (3R)-3-Hydroxydodecanoyl-[acyl-carrier protein] => trans-Dodec-2-enoyl-[acp]. (3R)-3-Hydroxydodecanoyl-[acyl-carrier protein] <=> trans-Dodec-2-enoyl-[acp] + H2O (R04965, EC 4.2.1.59). Catalysed by 3-hydroxyacyl-[acyl-carrier-protein] dehydratase: 109213289, 109229058.
Step 20: trans-Dodec-2-enoyl-[acp] => Dodecanoyl-[acyl-carrier protein]. Dodecanoyl-[acyl-carrier protein] + NAD+ <=> trans-Dodec-2-enoyl-[acp] + NADH + H+ (R04724, EC 1.3.1.9). Catalysed by enoyl-[acyl-carrier protein] reductase I: 109213320, 109225480, 109236471, 109243227. Alternatively: Dodecanoyl-[acyl-carrier protein] + NADP+ <=> trans-Dodec-2-enoyl-[acp] + NADPH + H+ (R04725, EC 1.3.1.10, 1.3.1.-). Catalysed by enoyl-[acyl-carrier protein] reductase I: 109213320, 109225480, 109236471, 109243227; mitochondrial enoyl-[acyl-carrier protein] reductase / trans-2-enoyl-CoA reductase: 109235173, 109235174, 109235821.
Step 21: Dodecanoyl-[acyl-carrier protein] + Malonyl-[acyl-carrier protein] => 3-Oxotetradecanoyl-[acp]. Dodecanoyl-[acyl-carrier protein] + Malonyl-[acyl-carrier protein] <=> 3-Oxotetradecanoyl-[acp] + CO2 + Acyl-carrier protein (R04726, EC 2.3.1.179). Catalysed by 3-oxoacyl-[acyl-carrier-protein] synthase II: 109208326, 109209173, 109209568, 109226637, 109229328, 109239339.
Step 22: 3-Oxotetradecanoyl-[acp] => (3R)-3-Hydroxytetradecanoyl-[acyl-carrier protein]. (3R)-3-Hydroxytetradecanoyl-[acyl-carrier protein] + NADP+ <=> 3-Oxotetradecanoyl-[acp] + NADPH + H+ (R04566, EC 1.1.1.100). Catalysed by 3-oxoacyl-[acyl-carrier protein] reductase: 109213722, 109218902, 109220201, 109226906, 109239195.
Step 23: (3R)-3-Hydroxytetradecanoyl-[acyl-carrier protein] => trans-Tetradec-2-enoyl-[acp]. (3R)-3-Hydroxytetradecanoyl-[acyl-carrier protein] <=> trans-Tetradec-2-enoyl-[acp] + H2O (R04568, EC 4.2.1.59). Catalysed by 3-hydroxyacyl-[acyl-carrier-protein] dehydratase: 109213289, 109229058.
Step 24: trans-Tetradec-2-enoyl-[acp] => Tetradecanoyl-[acp]. Tetradecanoyl-[acp] + NAD+ <=> trans-Tetradec-2-enoyl-[acp] + NADH + H+ (R04966, EC 1.3.1.9). Catalysed by enoyl-[acyl-carrier protein] reductase I: 109213320, 109225480, 109236471, 109243227. Alternatively: Tetradecanoyl-[acp] + NADP+ <=> trans-Tetradec-2-enoyl-[acp] + NADPH + H+ (R04967, EC 1.3.1.10, 1.3.1.-). Catalysed by enoyl-[acyl-carrier protein] reductase I: 109213320, 109225480, 109236471, 109243227; mitochondrial enoyl-[acyl-carrier protein] reductase / trans-2-enoyl-CoA reductase: 109235173, 109235174, 109235821.
Step 25: Tetradecanoyl-[acp] + Malonyl-[acyl-carrier protein] => 3-Oxohexadecanoyl-[acp]. Tetradecanoyl-[acp] + Malonyl-[acyl-carrier protein] <=> 3-Oxohexadecanoyl-[acp] + CO2 + Acyl-carrier protein (R04968, EC 2.3.1.179). Catalysed by 3-oxoacyl-[acyl-carrier-protein] synthase II: 109208326, 109209173, 109209568, 109226637, 109229328, 109239339.
Step 26: 3-Oxohexadecanoyl-[acp] => (3R)-3-Hydroxypalmitoyl-[acyl-carrier protein]. (3R)-3-Hydroxypalmitoyl-[acyl-carrier protein] + NADP+ <=> 3-Oxohexadecanoyl-[acp] + NADPH + H+ (R04543, EC 1.1.1.100). Catalysed by 3-oxoacyl-[acyl-carrier protein] reductase: 109213722, 109218902, 109220201, 109226906, 109239195.
Step 27: (3R)-3-Hydroxypalmitoyl-[acyl-carrier protein] => trans-Hexadec-2-enoyl-[acp]. (3R)-3-Hydroxypalmitoyl-[acyl-carrier protein] <=> trans-Hexadec-2-enoyl-[acp] + H2O (R04544, EC 4.2.1.59). Catalysed by 3-hydroxyacyl-[acyl-carrier-protein] dehydratase: 109213289, 109229058.
Step 28: trans-Hexadec-2-enoyl-[acp] => Hexadecanoyl-[acp]. Hexadecanoyl-[acp] + NAD+ <=> trans-Hexadec-2-enoyl-[acp] + NADH + H+ (R04969, EC 1.3.1.9). Catalysed by enoyl-[acyl-carrier protein] reductase I: 109213320, 109225480, 109236471, 109243227. Alternatively: Hexadecanoyl-[acp] + NADP+ <=> trans-Hexadec-2-enoyl-[acp] + NADPH + H+ (R04970, EC 1.3.1.10, 1.3.1.-). Catalysed by enoyl-[acyl-carrier protein] reductase I: 109213320, 109225480, 109236471, 109243227; mitochondrial enoyl-[acyl-carrier protein] reductase / trans-2-enoyl-CoA reductase: 109235173, 109235174, 109235821.

## beta-Oxidation (module M00087, complete in this genome)
Step 1: Palmitoyl-CoA => trans-Hexadec-2-enoyl-CoA. Palmitoyl-CoA + FAD <=> trans-Hexadec-2-enoyl-CoA + FADH2 (R01279, EC 1.3.3.6, 1.3.8.7). Catalysed by acyl-CoA oxidase: 109209023, 109209299, 109219071, 109233299, 109241670; acyl-CoA dehydrogenase: 109217351.
Step 2: trans-Hexadec-2-enoyl-CoA <=> (S)-3-Hydroxyhexadecanoyl-CoA. (S)-3-Hydroxyhexadecanoyl-CoA <=> trans-Hexadec-2-enoyl-CoA + H2O (R04738, EC 4.2.1.17). Catalysed by enoyl-CoA hydratase: 109210931; enoyl-CoA hydratase/3-hydroxyacyl-CoA dehydrogenase: 109214987, 109218338, 109226540, 109234185, 109241281.
Step 3: (S)-3-Hydroxyhexadecanoyl-CoA <=> 3-Oxopalmitoyl-CoA. (S)-3-Hydroxyhexadecanoyl-CoA + NAD+ <=> 3-Oxopalmitoyl-CoA + NADH + H+ (R04737, EC 1.1.1.211, 1.1.1.35). Catalysed by enoyl-CoA hydratase/3-hydroxyacyl-CoA dehydrogenase: 109214987, 109218338, 109226540, 109234185, 109241281.
Step 4: 3-Oxopalmitoyl-CoA <=> Tetradecanoyl-CoA + Acetyl-CoA. Tetradecanoyl-CoA + Acetyl-CoA <=> CoA + 3-Oxopalmitoyl-CoA (R03991, EC 2.3.1.16). Catalysed by acetyl-CoA acyltransferase 1: 109220668, 109220781.
Step 5: Tetradecanoyl-CoA => trans-Tetradec-2-enoyl-CoA. Tetradecanoyl-CoA + FAD <=> trans-Tetradec-2-enoyl-CoA + FADH2 (R03990, EC 1.3.3.6, 1.3.8.7). Catalysed by acyl-CoA oxidase: 109209023, 109209299, 109219071, 109233299, 109241670; acyl-CoA dehydrogenase: 109217351.
Step 6: trans-Tetradec-2-enoyl-CoA <=> (S)-3-Hydroxytetradecanoyl-CoA. (S)-3-Hydroxytetradecanoyl-CoA <=> trans-Tetradec-2-enoyl-CoA + H2O (R04740, EC 4.2.1.17). Catalysed by enoyl-CoA hydratase: 109210931; enoyl-CoA hydratase/3-hydroxyacyl-CoA dehydrogenase: 109214987, 109218338, 109226540, 109234185, 109241281.
Step 7: (S)-3-Hydroxytetradecanoyl-CoA <=> 3-Oxotetradecanoyl-CoA. (S)-3-Hydroxytetradecanoyl-CoA + NAD+ <=> 3-Oxotetradecanoyl-CoA + NADH (R04739, EC 1.1.1.211, 1.1.1.35). Catalysed by enoyl-CoA hydratase/3-hydroxyacyl-CoA dehydrogenase: 109214987, 109218338, 109226540, 109234185, 109241281.
Step 8: 3-Oxotetradecanoyl-CoA <=> Lauroyl-CoA + Acetyl-CoA. Lauroyl-CoA + Acetyl-CoA <=> CoA + 3-Oxotetradecanoyl-CoA (R03858, EC 2.3.1.16). Catalysed by acetyl-CoA acyltransferase 1: 109220668, 109220781.
Step 9: Lauroyl-CoA => 2-trans-Dodecenoyl-CoA. Lauroyl-CoA + FAD <=> 2-trans-Dodecenoyl-CoA + FADH2 (R03857, EC 1.3.3.6, 1.3.8.7). Catalysed by acyl-CoA oxidase: 109209023, 109209299, 109219071, 109233299, 109241670; acyl-CoA dehydrogenase: 109217351.
Step 10: 2-trans-Dodecenoyl-CoA <=> (S)-3-Hydroxydodecanoyl-CoA. (S)-3-Hydroxydodecanoyl-CoA <=> 2-trans-Dodecenoyl-CoA + H2O (R04170, EC 4.2.1.17). Catalysed by enoyl-CoA hydratase: 109210931; enoyl-CoA hydratase/3-hydroxyacyl-CoA dehydrogenase: 109214987, 109218338, 109226540, 109234185, 109241281.
Step 11: (S)-3-Hydroxydodecanoyl-CoA <=> 3-Oxododecanoyl-CoA. (S)-3-Hydroxydodecanoyl-CoA + NAD+ <=> 3-Oxododecanoyl-CoA + NADH + H+ (R04741, EC 1.1.1.211, 1.1.1.35). Catalysed by enoyl-CoA hydratase/3-hydroxyacyl-CoA dehydrogenase: 109214987, 109218338, 109226540, 109234185, 109241281.
Step 12: 3-Oxododecanoyl-CoA <=> Decanoyl-CoA + Acetyl-CoA. Decanoyl-CoA + Acetyl-CoA <=> CoA + 3-Oxododecanoyl-CoA (R04742, EC 2.3.1.16). Catalysed by acetyl-CoA acyltransferase 1: 109220668, 109220781.
Step 13: Decanoyl-CoA => trans-Dec-2-enoyl-CoA. Decanoyl-CoA + FAD <=> trans-Dec-2-enoyl-CoA + FADH2 (R04754, EC 1.3.3.6, 1.3.8.7). Catalysed by acyl-CoA oxidase: 109209023, 109209299, 109219071, 109233299, 109241670; acyl-CoA dehydrogenase: 109217351.
Step 14: trans-Dec-2-enoyl-CoA <=> (S)-Hydroxydecanoyl-CoA. (S)-Hydroxydecanoyl-CoA <=> trans-Dec-2-enoyl-CoA + H2O (R04744, EC 4.2.1.17). Catalysed by enoyl-CoA hydratase: 109210931; enoyl-CoA hydratase/3-hydroxyacyl-CoA dehydrogenase: 109214987, 109218338, 109226540, 109234185, 109241281.
Step 15: (S)-Hydroxydecanoyl-CoA <=> 3-Oxodecanoyl-CoA. (S)-Hydroxydecanoyl-CoA + NAD+ <=> 3-Oxodecanoyl-CoA + NADH + H+ (R04743, EC 1.1.1.211, 1.1.1.35). Catalysed by enoyl-CoA hydratase/3-hydroxyacyl-CoA dehydrogenase: 109214987, 109218338, 109226540, 109234185, 109241281.
Step 16: 3-Oxodecanoyl-CoA <=> Octanoyl-CoA + Acetyl-CoA. Octanoyl-CoA + Acetyl-CoA <=> CoA + 3-Oxodecanoyl-CoA (R03778, EC 2.3.1.16). Catalysed by acetyl-CoA acyltransferase 1: 109220668, 109220781.
Step 17: Octanoyl-CoA => trans-Oct-2-enoyl-CoA. Octanoyl-CoA + FAD <=> trans-Oct-2-enoyl-CoA + FADH2 (R03777, EC 1.3.3.6, 1.3.8.7). Catalysed by acyl-CoA oxidase: 109209023, 109209299, 109219071, 109233299, 109241670; acyl-CoA dehydrogenase: 109217351.
Step 18: trans-Oct-2-enoyl-CoA <=> (S)-3-Hydroxyoctanoyl-CoA. (S)-3-Hydroxyoctanoyl-CoA <=> trans-Oct-2-enoyl-CoA + H2O (R04746, EC 4.2.1.17). Catalysed by enoyl-CoA hydratase: 109210931; enoyl-CoA hydratase/3-hydroxyacyl-CoA dehydrogenase: 109214987, 109218338, 109226540, 109234185, 109241281.
Step 19: (S)-3-Hydroxyoctanoyl-CoA <=> 3-Oxooctanoyl-CoA. (S)-3-Hydroxyoctanoyl-CoA + NAD+ <=> 3-Oxooctanoyl-CoA + NADH + H+ (R04745, EC 1.1.1.211, 1.1.1.35). Catalysed by enoyl-CoA hydratase/3-hydroxyacyl-CoA dehydrogenase: 109214987, 109218338, 109226540, 109234185, 109241281.
Step 20: 3-Oxooctanoyl-CoA <=> Hexanoyl-CoA + Acetyl-CoA. Hexanoyl-CoA + Acetyl-CoA <=> CoA + 3-Oxooctanoyl-CoA (R04747, EC 2.3.1.16). Catalysed by acetyl-CoA acyltransferase 1: 109220668, 109220781.
Step 21: Hexanoyl-CoA => trans-Hex-2-enoyl-CoA. Hexanoyl-CoA + FAD <=> trans-Hex-2-enoyl-CoA + FADH2 (R04751, EC 1.3.3.6, 1.3.8.7). Catalysed by acyl-CoA oxidase: 109209023, 109209299, 109219071, 109233299, 109241670; acyl-CoA dehydrogenase: 109217351.
Step 22: trans-Hex-2-enoyl-CoA <=> (S)-Hydroxyhexanoyl-CoA. (S)-Hydroxyhexanoyl-CoA <=> trans-Hex-2-enoyl-CoA + H2O (R04749, EC 4.2.1.17). Catalysed by enoyl-CoA hydratase: 109210931; enoyl-CoA hydratase/3-hydroxyacyl-CoA dehydrogenase: 109214987, 109218338, 109226540, 109234185, 109241281.
Step 23: (S)-Hydroxyhexanoyl-CoA <=> 3-Oxohexanoyl-CoA. (S)-Hydroxyhexanoyl-CoA + NAD+ <=> 3-Oxohexanoyl-CoA + NADH + H+ (R04748, EC 1.1.1.211, 1.1.1.35). Catalysed by enoyl-CoA hydratase/3-hydroxyacyl-CoA dehydrogenase: 109214987, 109218338, 109226540, 109234185, 109241281.
Step 24: 3-Oxohexanoyl-CoA <=> Butanoyl-CoA + Acetyl-CoA. Acetyl-CoA + Butanoyl-CoA <=> CoA + 3-Oxohexanoyl-CoA (R01177, EC 2.3.1.16, 2.3.1.9). Catalysed by acetyl-CoA C-acetyltransferase: 109205684, 109211968, 109228626; acetyl-CoA acyltransferase 1: 109220668, 109220781.
Step 25: Butanoyl-CoA <=> Crotonoyl-CoA. Butanoyl-CoA + FAD <=> FADH2 + Crotonoyl-CoA (R01175, EC 1.3.3.6, 1.3.8.7). Catalysed by acyl-CoA oxidase: 109209023, 109209299, 109219071, 109233299, 109241670; acyl-CoA dehydrogenase: 109217351.
Step 26: Crotonoyl-CoA <=> (S)-3-Hydroxybutanoyl-CoA. (S)-3-Hydroxybutanoyl-CoA <=> Crotonoyl-CoA + H2O (R03026, EC 4.2.1.17). Catalysed by enoyl-CoA hydratase: 109210931; enoyl-CoA hydratase/3-hydroxyacyl-CoA dehydrogenase: 109214987, 109218338, 109226540, 109234185, 109241281.
Step 27: (S)-3-Hydroxybutanoyl-CoA <=> Acetoacetyl-CoA. (S)-3-Hydroxybutanoyl-CoA + NAD+ <=> Acetoacetyl-CoA + NADH + H+ (R01975, EC 1.1.1.35). Catalysed by enoyl-CoA hydratase/3-hydroxyacyl-CoA dehydrogenase: 109214987, 109218338, 109226540, 109234185, 109241281.
Step 28: Acetoacetyl-CoA <=> Acetyl-CoA. 2 Acetyl-CoA <=> CoA + Acetoacetyl-CoA (R00238, EC 2.3.1.16, 2.3.1.9). Catalysed by acetyl-CoA C-acetyltransferase: 109205684, 109211968, 109228626; acetyl-CoA acyltransferase 1: 109220668, 109220781.

## Fatty acid biosynthesis, initiation (module M00082, complete in this genome)
Step 1: Acetyl-CoA => Malonyl-CoA. ATP + Acetyl-CoA + HCO3- <=> ADP + Orthophosphate + Malonyl-CoA (R00742, EC 6.4.1.2). Catalysed by acetyl-CoA carboxylase, biotin carboxylase subunit: 109239208; acetyl-CoA carboxylase carboxyl transferase subunit alpha: 109229425, 109238206; acetyl-CoA carboxylase carboxyl transferase subunit beta: 109210965, accD (34583125); acetyl-CoA carboxylase biotin carboxyl carrier protein: 109211524, 109221423, 109241131; acetyl-CoA carboxylase / biotin carboxylase 1: 109216383, 109237604.
Step 2: Malonyl-CoA => Malonyl-[acyl-carrier protein]. Malonyl-CoA + Acyl-carrier protein <=> CoA + Malonyl-[acyl-carrier protein] (R01626, EC 2.3.1.39). Catalysed by [acyl-carrier-protein] S-malonyltransferase: 109206053.
Step 3: From the substrate of step 1: Acetyl-CoA => Acetyl-[acyl-carrier protein]. Reaction R01624. No gene is listed for this step.
Step 4: Acetyl-[acyl-carrier protein] + Malonyl-[acyl-carrier protein] => Acetoacetyl-[acp]. Reaction R04355 (109208326, 109209173, 109209568, 109226637, 109229328, 109239339), as in step 1 of module M00083.
  Alternative to steps 3-4: Acetyl-CoA + Malonyl-[acyl-carrier protein] => Acetoacetyl-[acp]. Acetyl-CoA + Malonyl-[acyl-carrier protein] <=> Acetoacetyl-[acp] + CoA + CO2 (R10707, EC 2.3.1.180). Catalysed by 3-oxoacyl-[acyl-carrier-protein] synthase III: 109205865, 109236468.

## beta-Oxidation, peroxisome, VLCFA (module M00861, partly present)
Step 1: (6Z,9Z,12Z,15Z,18Z,21Z)-Tetracosahexaenoyl-CoA => (2E,6Z,9Z,12Z,15Z,18Z,21Z)-Tetracosaheptaenoyl-CoA. (6Z,9Z,12Z,15Z,18Z,21Z)-Tetracosahexaenoyl-CoA + Oxygen <=> (2E,6Z,9Z,12Z,15Z,18Z,21Z)-Tetracosaheptaenoyl-CoA + Hydrogen peroxide (R07934, EC 1.3.3.6). Catalysed by acyl-CoA oxidase: 109209023, 109209299, 109219071, 109233299, 109241670.
Step 2: (2E,6Z,9Z,12Z,15Z,18Z,21Z)-Tetracosaheptaenoyl-CoA => (3R,6Z,9Z,12Z,15Z,18Z,21Z)-3-Hydroxytetracosahexaenoyl-CoA. Reaction R07935. No gene is listed for this step.
Step 3: (3R,6Z,9Z,12Z,15Z,18Z,21Z)-3-Hydroxytetracosahexaenoyl-CoA => (6Z,9Z,12Z,15Z,18Z,21Z)-3-Oxotetracosahexaenoyl-CoA. Reaction R07936. No gene is listed for this step.
Step 4: (6Z,9Z,12Z,15Z,18Z,21Z)-3-Oxotetracosahexaenoyl-CoA => (4Z,7Z,10Z,13Z,16Z,19Z)-Docosahexaenoyl-CoA. (4Z,7Z,10Z,13Z,16Z,19Z)-Docosahexaenoyl-CoA + Acetyl-CoA <=> CoA + (6Z,9Z,12Z,15Z,18Z,21Z)-3-Oxotetracosahexaenoyl-CoA (R07937, EC 2.3.1.16). Catalysed by acetyl-CoA acyltransferase 1: 109220668, 109220781.
Step 5: New starting compound: (6Z,9Z,12Z,15Z,18Z)-Tetracosapentaenoyl-CoA => (2E,6Z,9Z,12Z,15Z,18Z)-Tetracosahexaenoyl-CoA. (6Z,9Z,12Z,15Z,18Z)-Tetracosapentaenoyl-CoA + Oxygen <=> (2E,6Z,9Z,12Z,15Z,18Z)-Tetracosahexaenoyl-CoA + Hydrogen peroxide (R07950, EC 1.3.3.6). Catalysed by acyl-CoA oxidase: 109209023, 109209299, 109219071, 109233299, 109241670.
Step 6: (2E,6Z,9Z,12Z,15Z,18Z)-Tetracosahexaenoyl-CoA => (3R,6Z,9Z,12Z,15Z,18Z)-3-Hydroxytetracosapentaenoyl-CoA. Reaction R07951. No gene is listed for this step.
Step 7: (3R,6Z,9Z,12Z,15Z,18Z)-3-Hydroxytetracosapentaenoyl-CoA => (6Z,9Z,12Z,15Z,18Z)-3-Oxotetracosapentaenoyl-CoA. Reaction R07952. No gene is listed for this step.
Step 8: (6Z,9Z,12Z,15Z,18Z)-3-Oxotetracosapentaenoyl-CoA => (4Z,7Z,10Z,13Z,16Z)-Docosapentaenoyl-CoA. (4Z,7Z,10Z,13Z,16Z)-Docosapentaenoyl-CoA + Acetyl-CoA <=> CoA + (6Z,9Z,12Z,15Z,18Z)-3-Oxotetracosapentaenoyl-CoA (R07953, EC 2.3.1.16). Catalysed by acetyl-CoA acyltransferase 1: 109220668, 109220781.

## Further reactions
  trans-Hex-2-enoyl-CoA => Hexanoyl-CoA. trans-Hex-2-enoyl-CoA + NADPH + H+ <=> Hexanoyl-CoA + NADP+ (R06985, EC 1.3.1.38). Catalysed by mitochondrial enoyl-[acyl-carrier protein] reductase / trans-2-enoyl-CoA reductase: 109235173, 109235174, 109235821.
  trans-Oct-2-enoyl-CoA => Octanoyl-CoA. Octanoyl-CoA + NADP+ <=> trans-Oct-2-enoyl-CoA + NADPH + H+ (R03776, EC 1.3.1.38). Catalysed by mitochondrial enoyl-[acyl-carrier protein] reductase / trans-2-enoyl-CoA reductase: 109235173, 109235174, 109235821.
  trans-Dec-2-enoyl-CoA => Decanoyl-CoA. Decanoyl-CoA + NADP+ <=> trans-Dec-2-enoyl-CoA + NADPH + H+ (R04753, EC 1.3.1.38). Catalysed by mitochondrial enoyl-[acyl-carrier protein] reductase / trans-2-enoyl-CoA reductase: 109235173, 109235174, 109235821.
  2-trans-Dodecenoyl-CoA => Lauroyl-CoA. Lauroyl-CoA + NADP+ <=> 2-trans-Dodecenoyl-CoA + NADPH + H+ (R03856, EC 1.3.1.38). Catalysed by mitochondrial enoyl-[acyl-carrier protein] reductase / trans-2-enoyl-CoA reductase: 109235173, 109235174, 109235821.
  trans-Tetradec-2-enoyl-CoA => Tetradecanoyl-CoA. Tetradecanoyl-CoA + NADP+ <=> trans-Tetradec-2-enoyl-CoA + NADPH + H+ (R03989, EC 1.3.1.38). Catalysed by mitochondrial enoyl-[acyl-carrier protein] reductase / trans-2-enoyl-CoA reductase: 109235173, 109235174, 109235821.
  trans-Hexadec-2-enoyl-CoA => Palmitoyl-CoA. Palmitoyl-CoA + NADP+ <=> trans-Hexadec-2-enoyl-CoA + NADPH + H+ (R01278, EC 1.3.1.38). Catalysed by mitochondrial enoyl-[acyl-carrier protein] reductase / trans-2-enoyl-CoA reductase: 109235173, 109235174, 109235821.
  Hexadecanoic acid => Palmitoyl-CoA. ATP + Hexadecanoic acid + CoA <=> AMP + Palmitoyl-CoA + Diphosphate (R01280, EC 6.2.1.3). Catalysed by long-chain-fatty-acid---CoA ligase: 109209271, 109214536, 109226557, 109226958, 109228634, 109229353, 109229951, 109240425, 109240823, 109242901.
  Hexadecanoyl-[acp] => Hexadecanoic acid. Hexadecanoyl-[acp] + H2O <=> Acyl-carrier protein + Hexadecanoic acid (R01706, EC 3.1.2.14). Catalysed by fatty acyl-ACP thioesterase B: 109209927, 109237319.
  Hexadecanoyl-[acp] => 3-Oxostearoyl-[acp]. Hexadecanoyl-[acp] + Malonyl-[acyl-carrier protein] <=> 3-Oxostearoyl-[acp] + Acyl-carrier protein + CO2 (R07762, EC 2.3.1.179). Catalysed by 3-oxoacyl-[acyl-carrier-protein] synthase II: 109208326, 109209173, 109209568, 109226637, 109229328, 109239339.
  3-Oxostearoyl-[acp] => (3R)-3-Hydroxyoctadecanoyl-[acyl-carrier protein]. 3-Oxostearoyl-[acp] + NADPH + H+ <=> (3R)-3-Hydroxyoctadecanoyl-[acyl-carrier protein] + NADP+ (R07763, EC 1.1.1.100). Catalysed by 3-oxoacyl-[acyl-carrier protein] reductase: 109213722, 109218902, 109220201, 109226906, 109239195.
  (3R)-3-Hydroxyoctadecanoyl-[acyl-carrier protein] => (2E)-Octadecenoyl-[acp]. (3R)-3-Hydroxyoctadecanoyl-[acyl-carrier protein] <=> (2E)-Octadecenoyl-[acp] + H2O (R07764, EC 2.3.1.-, 4.2.1.-). Catalysed by 3-hydroxyacyl-[acyl-carrier-protein] dehydratase: 109213289, 109229058.
  (2E)-Octadecenoyl-[acp] => Octadecanoyl-[acyl-carrier protein]. (2E)-Octadecenoyl-[acp] + NADH + H+ <=> Octadecanoyl-[acyl-carrier protein] + NAD+ (R07765, EC 1.3.1.9). Catalysed by enoyl-[acyl-carrier protein] reductase I: 109213320, 109225480, 109236471, 109243227.
  Links Octadecanoyl-[acyl-carrier protein] and Oleoyl-[acyl-carrier protein]. Octadecanoyl-[acyl-carrier protein] + 2 Reduced ferredoxin + Oxygen + 2 H+ <=> Oleoyl-[acyl-carrier protein] + 2 Oxidized ferredoxin + 2 H2O (R03370, EC 1.14.19.2). Catalysed by acyl-[acyl-carrier protein] desaturase: 109207384, 109214876, 109230411, 109243483.
  Palmitoyl-CoA => Hexadecanoic acid. Palmitoyl-CoA + H2O <=> CoA + Hexadecanoic acid (R01274, EC 3.1.2.22). Catalysed by palmitoyl-protein thioesterase: 109207650, 109207656, 109223037, 109224071.
  3-Oxostearoyl-CoA => 3-Hydroxyoctadecanoyl-CoA. 3-Oxostearoyl-CoA + NADPH + H+ <=> 3-Hydroxyoctadecanoyl-CoA + NADP+ (R07759, EC 1.1.1.330). Catalysed by 17beta-estradiol 17-dehydrogenase / very-long-chain 3-oxoacyl-CoA reductase: 109207128, 109233218, 109238276.
  3-Hydroxyoctadecanoyl-CoA => (2E)-Octadecenoyl-CoA. 3-Hydroxyoctadecanoyl-CoA <=> (2E)-Octadecenoyl-CoA + H2O (R07760, EC 4.2.1.134). Catalysed by very-long-chain (3R)-3-hydroxyacyl-CoA dehydratase: 109239572, 109240388, 109240786.
  (2E)-Octadecenoyl-CoA => Stearoyl-CoA. (2E)-Octadecenoyl-CoA + NADPH + H+ <=> Stearoyl-CoA + NADP+ (R07761, EC 1.3.1.93). Catalysed by very-long-chain enoyl-CoA reductase: 109240729.
  Links Oleoyl-CoA and Linoleoyl-CoA. Oleoyl-CoA + 2 Ferrocytochrome b5 + Oxygen + 2 H+ <=> Linoleoyl-CoA + 2 Ferricytochrome b5 + 2 H2O (R11043, EC 1.14.19.6). Catalysed by omega-6 fatty acid desaturase / acyl-lipid omega-6 desaturase (Delta-12 desaturase): 109215055, 109215819, 109216417, 109216418, 109218761, 109235687.
  Malonate => Malonyl-CoA. ATP + Malonate + CoA <=> AMP + Diphosphate + Malonyl-CoA (R12300, EC 6.2.1.76, 6.2.1.-). Catalysed by malonyl-CoA/methylmalonyl-CoA synthetase: 109206524, 109225548, 109238134.

## Modules complete in this genome
  beta-Oxidation, acyl-CoA synthesis (M00086)
  Fatty acid elongation in endoplasmic reticulum (M00415)
  Fatty acid biosynthesis, initiation (M00082)
  Fatty acid biosynthesis, elongation (M00083)
  beta-Oxidation (M00087)
